# Biosynthesis of nucleotide sugars - Blastococcus brunescens
KEGG pathway bbrg01250
Organism: Blastococcus brunescens (Prokaryotes > Bacteria > Actinomycetota > Blastococcus)
Projected from a reference pathway through KEGG orthologs, so not all of it need apply to this organism.
Class: Pathway map

UDP-MurNAc biosynthesis, Fru-6P => UDP-MurNAc (module M00995, complete in this genome)
Step 1: D-Fructose 6-phosphate => D-Glucosamine 6-phosphate. L-Glutamine + D-Fructose 6-phosphate <=> L-Glutamate + D-Glucosamine 6-phosphate (R00768, EC 2.6.1.16). Catalysed by glutamine---fructose-6-phosphate transaminase (isomerizing): glmS (U6N30_24935).
Step 2: D-Glucosamine 6-phosphate => alpha-D-Glucosamine 1-phosphate. alpha-D-Glucosamine 1-phosphate <=> D-Glucosamine 6-phosphate (R02060, EC 5.4.2.10). Catalysed by phosphoglucosamine mutase: glmM (U6N30_24945).
Step 3: alpha-D-Glucosamine 1-phosphate => N-Acetyl-alpha-D-glucosamine 1-phosphate. Acetyl-CoA + alpha-D-Glucosamine 1-phosphate <=> CoA + N-Acetyl-alpha-D-glucosamine 1-phosphate (R05332, EC 2.3.1.157). Catalysed by bifunctional UDP-N-acetylglucosamine pyrophosphorylase / glucosamine-1-phosphate N-acetyltransferase: U6N30_02670.
Step 4: N-Acetyl-alpha-D-glucosamine 1-phosphate => UDP-N-acetyl-alpha-D-glucosamine. UTP + N-Acetyl-alpha-D-glucosamine 1-phosphate <=> Diphosphate + UDP-N-acetyl-alpha-D-glucosamine (R00416, EC 2.7.7.23). Catalysed by bifunctional UDP-N-acetylglucosamine pyrophosphorylase / glucosamine-1-phosphate N-acetyltransferase: U6N30_02670.
Step 5: UDP-N-acetyl-alpha-D-glucosamine => UDP-N-acetyl-3-(1-carboxyvinyl)-D-glucosamine. Phosphoenolpyruvate + UDP-N-acetyl-alpha-D-glucosamine <=> UDP-N-acetyl-3-(1-carboxyvinyl)-D-glucosamine + Orthophosphate (R00660, EC 2.5.1.7). Catalysed by UDP-N-acetylglucosamine 1-carboxyvinyltransferase: U6N30_12710.
Step 6: UDP-N-acetyl-3-(1-carboxyvinyl)-D-glucosamine => UDP-N-acetylmuramate. UDP-N-acetylmuramate + NAD+ <=> UDP-N-acetyl-3-(1-carboxyvinyl)-D-glucosamine + NADH + H+ (R03191, EC 1.3.1.98). Catalysed by UDP-N-acetylmuramate dehydrogenase: U6N30_25995. Alternatively: UDP-N-acetylmuramate + NADP+ <=> UDP-N-acetyl-3-(1-carboxyvinyl)-D-glucosamine + NADPH + H+ (R03192, EC 1.3.1.98). Catalysed by UDP-N-acetylmuramate dehydrogenase: U6N30_25995.

dTDP-L-Rha biosynthesis, Glc-1P => dTDP-L-Rha (module M00793, complete in this genome)
Step 1: D-Glucose 1-phosphate => dTDP-glucose. dTTP + D-Glucose 1-phosphate <=> Diphosphate + dTDP-glucose (R02328, EC 2.7.7.24). Catalysed by glucose-1-phosphate thymidylyltransferase: rfbA (U6N30_23980).
Step 2: dTDP-glucose => dTDP-4-oxo-6-deoxy-D-glucose. dTDP-glucose <=> dTDP-4-oxo-6-deoxy-D-glucose + H2O (R06513, EC 4.2.1.46). Catalysed by dTDP-glucose 4,6-dehydratase: rfbB (U6N30_00145), U6N30_00575.
Step 3: dTDP-4-oxo-6-deoxy-D-glucose <=> dTDP-4-dehydro-beta-L-rhamnose (R06514, EC 5.1.3.13). Catalysed by dTDP-4-dehydrorhamnose 3,5-epimerase/reductase: U6N30_00150.
Step 4: dTDP-4-dehydro-beta-L-rhamnose => dTDP-L-rhamnose. dTDP-L-rhamnose + NADP+ <=> dTDP-4-dehydro-beta-L-rhamnose + NADPH + H+ (R02777, EC 1.1.1.133). Catalysed by dTDP-4-dehydrorhamnose 3,5-epimerase/reductase: U6N30_00150.

GDP-Man biosynthesis, Fru-6P => GDP-Man (module M01000, complete in this genome)
Step 1: D-Fructose 6-phosphate <=> D-Mannose 6-phosphate. D-Mannose 6-phosphate <=> D-Fructose 6-phosphate (R00772, EC 5.3.1.8). Catalysed by mannose-6-phosphate isomerase: manA (U6N30_23855).
Step 2: D-Mannose 6-phosphate <=> D-Mannose 1-phosphate (R01818, EC 5.4.2.8). Catalysed by phosphomannomutase: U6N30_24390.
Step 3: D-Mannose 1-phosphate => GDP-mannose. GTP + D-Mannose 1-phosphate <=> Diphosphate + GDP-mannose (R00885, EC 2.7.7.13). Catalysed by mannose-1-phosphate guanylyltransferase: U6N30_23965.

UDP-Gal biosynthesis, Gal => UDP-Gal (module M00554, complete in this genome)
Step 1: alpha-D-Galactose => alpha-D-Galactose 1-phosphate. ATP + alpha-D-Galactose <=> ADP + alpha-D-Galactose 1-phosphate (R01092, EC 2.7.1.6). Catalysed by galactokinase: U6N30_21945.
Step 2: alpha-D-Galactose 1-phosphate => UDP-alpha-D-galactose. UDP-glucose + alpha-D-Galactose 1-phosphate <=> D-Glucose 1-phosphate + UDP-alpha-D-galactose (R00955, EC 2.7.7.12). Catalysed by UDPglucose--hexose-1-phosphate uridylyltransferase: galT (U6N30_21960).

GDP-L-Fuc biosynthesis, GDP-Man => GDP-L-Fuc (module M01016, complete in this genome)
Step 1: GDP-mannose => GDP-4-dehydro-6-deoxy-D-mannose. GDP-mannose <=> GDP-4-dehydro-6-deoxy-D-mannose + H2O (R00888, EC 4.2.1.47). Catalysed by GDPmannose 4,6-dehydratase: U6N30_00010, U6N30_00075.
Step 2: GDP-4-dehydro-6-deoxy-D-mannose => GDP-L-fucose. GDP-L-fucose + NADP+ <=> GDP-4-dehydro-6-deoxy-D-mannose + NADPH + H+ (R05692, EC 1.1.1.271). Catalysed by GDP-L-fucose synthase: U6N30_00015, U6N30_00080.

UDP-Glc biosynthesis, Glc => UDP-Glc (module M00549, partly present)
Step 1: alpha-D-Glucose => alpha-D-Glucose 6-phosphate. Polyphosphate + alpha-D-Glucose <=> Polyphosphate + alpha-D-Glucose 6-phosphate (R02189, EC 2.7.1.63). Catalysed by polyphosphate glucokinase: U6N30_18240.
Step 2: alpha-D-Glucose 6-phosphate => D-Glucose 1-phosphate. D-Glucose 1-phosphate <=> alpha-D-Glucose 6-phosphate (R00959, EC 5.4.2.2). Catalysed by phosphoglucomutase: U6N30_29520.
Step 3: D-Glucose 1-phosphate => UDP-glucose. Reaction R00289. No gene is listed for this step.

Further reactions
  Sedoheptulose 7-phosphate <=> D-glycero-beta-D-manno-Heptose 7-phosphate (R05645, EC 5.3.1.28). Catalysed by D-sedoheptulose 7-phosphate isomerase: U6N30_00540.
  Sedoheptulose 7-phosphate <=> D-glycero-alpha-D-manno-Heptose 7-phosphate (R09769, EC 5.3.1.28). Catalysed by D-sedoheptulose 7-phosphate isomerase: U6N30_00540.
  UDP-glucose => UDP-glucuronate. UDP-glucose + H2O + 2 NAD+ <=> UDP-glucuronate + 2 NADH + 2 H+ (R00286, EC 1.1.1.22). Catalysed by UDPglucose 6-dehydrogenase: U6N30_00060.
  UDP-glucose <=> UDP-alpha-D-galactose (R00291, EC 5.1.3.2). Catalysed by UDP-glucose 4-epimerase: galE (U6N30_24565), U6N30_25850.
  D-Glucose 1-phosphate => ADP-glucose. ATP + D-Glucose 1-phosphate <=> Diphosphate + ADP-glucose (R00948, EC 2.7.7.27). Catalysed by glucose-1-phosphate adenylyltransferase: U6N30_01295, U6N30_04305.
  dTDP-6-deoxy-beta-L-talose <=> dTDP-L-rhamnose (R10279, EC 5.1.3.25). Catalysed by dTDP-L-rhamnose 4-epimerase: U6N30_09775.
  alpha-D-Glucose 6-phosphate <=> D-Fructose 6-phosphate (R13199, EC 5.3.1.9). Catalysed by glucose-6-phosphate isomerase: U6N30_17510.
  D-Fructose => D-Fructose 6-phosphate. ATP + D-Fructose <=> ADP + D-Fructose 6-phosphate (R00760, EC 2.7.1.4). Catalysed by fructokinase: U6N30_20950.

Modules complete in this genome
  UDP-Gal biosynthesis, Gal => UDP-Gal (M00554)
  dTDP-L-Rha biosynthesis, Glc-1P => dTDP-L-Rha (M00793)
  UDP-GlcNAc biosynthesis, prokaryotes, Fru-6P => UDP-GlcNAc (M00909)
  UDP-MurNAc biosynthesis, Fru-6P => UDP-MurNAc (M00995)
  GDP-L-Fuc biosynthesis, GDP-Man => GDP-L-Fuc (M01016)
  GDP-Man biosynthesis, Fru-6P => GDP-Man (M01000)
